Cardiolipin Biosynthesis CL(22:5(4Z,7Z,10Z,13Z,16Z)/20:2(11Z,14Z)/14:0/20:4(5Z,8Z,11Z,14Z)) (SMP0247362)

Organism: Homo sapiens
Category: Metabolite Pathway / Metabolic

Description:
Cardiolipin (CL) is an important component of the inner mitochondrial membrane where it constitutes about 20% of the total lipid composition. It is essential for the optimal function of numerous enzymes that are involved in mitochondrial energy metabolism (Wikipedia). Cardiolipin biosynthesis occurs mainly in the mitochondria, but there also exists an alternative synthesis route for CDP-diacylglycerol that takes place in the endoplasmic reticulum. This second route may supplement this pathway. All membrane-localized enzymes are coloured dark green in the image. First, dihydroxyacetone phosphate (or glycerone phosphate) from glycolysis is used by the cytosolic enzyme glycerol-3-phosphate dehydrogenase [NAD(+)] to synthesize sn-glycerol 3-phosphate. Second, the mitochondrial outer membrane enzyme glycerol-3-phosphate acyltransferase esterifies an acyl-group to the sn-1 position of sn-glycerol 3-phosphate to form 1-acyl-sn-glycerol 3-phosphate (lysophosphatidic acid or LPA). Third, the enzyme 1-acyl-sn-glycerol-3-phosphate acyltransferase converts LPA into phosphatidic acid (PA or 1,2-diacyl-sn-glycerol 3-phosphate) by esterifying an acyl-group to the sn-2 position of the glycerol backbone. PA is then transferred to the inner mitochondrial membrane to continue cardiolipin synthesis. Fourth, magnesium-dependent phosphatidate cytidylyltransferase catalyzes the conversion of PA into CDP-diacylglycerol. Fifth, CDP-diacylglycerol--glycerol-3-phosphate 3-phosphatidyltransferase synthesizes phosphatidylglycerophosphate (PGP). Sixth, phosphatidylglycerophosphatase and protein-tyrosine phosphatase dephosphorylates PGP to form phosphatidylglycerol (PG). Last, cardiolipin synthase catalyzes the synthesis of cardiolipin by transferring a phosphatidyl group from a second CDP-diacylglycerol to PG. It requires a divalent metal cation cofactor.

Reactions among these elements:
1. Dihydroxyacetone phosphate + NADH => Glycerol 3-phosphate + NAD; catalysed by Glycerol-3-phosphate dehydrogenase [NAD(+)], cytoplasmic (GPD1)
2. Osbondoyl-CoA + Glycerol 3-phosphate => Coenzyme A + LysoPA(22:5(4Z,7Z,10Z,13Z,16Z)/0:0); catalysed by Glycerol-3-phosphate acyltransferase (GPAM)

Proteins:
Glycerol-3-phosphate dehydrogenase [NAD(+)], cytoplasmic (GPD1, P21695); 1-Acyl-sn-glycerol-3-phosphate acyltransferase epsilon (AGPAT5, Q9NUQ2); Phosphatidate cytidylyltransferase 2 (CDS2, O95674); CDP-diacylglycerol--glycerol-3-phosphate 3-phosphatidyltransferase, mitochondrial (PGS1, Q32NB8); Phosphatidylglycerophosphatase and protein-tyrosine phosphatase 1 (PTPMT1, Q8WUK0); Cardiolipin synthase (CRLS1, Q9UJA2); Glycerol-3-phosphate acyltransferase

Genes in the diagram:
GPAM

Metabolites:
CDP-DG(14:0/20:4(5Z,8Z,11Z,14Z)); Coenzyme A; Cytidine monophosphate; Cytidine triphosphate; Dihydroxyacetone phosphate; Eicosadienoyl-CoA; Glycerol 3-phosphate; Hydrogen Ion; LysoPA(22:5(4Z,7Z,10Z,13Z,16Z)/0:0); NAD; NADH; Osbondoyl-CoA; PA(22:5(4Z,7Z,10Z,13Z,16Z)/20:2(11Z,14Z)); PG(16:0/16:0); Phosphate; Pyrophosphate; Water

References:
PMID 16678169, PMID 21173190, PMID 22409430, PMID 16460752, PMID 24549054, PMID 7772607, PMID 14702039, PMID 17974005